# Polyketide sugar unit biosynthesis - Rhodopseudomonas palustris BisB5
KEGG pathway rpd00523
Organism: Rhodopseudomonas palustris BisB5 (Prokaryotes > Bacteria > Alphaproteobacteria > Rhodopseudomonas)
The steps and any description are KEGG's general ones. This genome's genes are matched to them by orthology.
Class: Metabolism > Metabolism of terpenoids and polyketides

dTDP-L-Rha biosynthesis, Glc-1P => dTDP-L-Rha (module M00793, complete in this genome):
1. D-Glucose 1-phosphate => dTDP-glucose. dTTP + D-Glucose 1-phosphate <=> Diphosphate + dTDP-glucose (R02328, EC 2.7.7.24). Catalysed by glucose-1-phosphate thymidylyltransferase: RPD_1574.
2. dTDP-glucose => dTDP-4-oxo-6-deoxy-D-glucose. dTDP-glucose <=> dTDP-4-oxo-6-deoxy-D-glucose + H2O (R06513, EC 4.2.1.46). Catalysed by dTDP-glucose 4,6-dehydratase: RPD_1571.
3. dTDP-4-oxo-6-deoxy-D-glucose <=> dTDP-4-dehydro-beta-L-rhamnose (R06514, EC 5.1.3.13). Catalysed by dTDP-4-dehydrorhamnose 3,5-epimerase: RPD_1572.
4. dTDP-4-dehydro-beta-L-rhamnose => dTDP-L-rhamnose. dTDP-L-rhamnose + NADP+ <=> dTDP-4-dehydro-beta-L-rhamnose + NADPH + H+ (R02777, EC 1.1.1.133). Catalysed by dTDP-4-dehydrorhamnose reductase: RPD_0747, RPD_1573.

Modules complete in this genome:
* dTDP-L-Rha biosynthesis, Glc-1P => dTDP-L-Rha (M00793)
